Lactobacillus_SEED_model (BioSystemsUM/merlinv4_paper): Transport
Organism: Lactiplantibacillus plantarum WCFS1
96 reactions and 118 genes.
The model file names no subsystems; reactions are grouped by the subsystem or pathway that their identifiers have in BiGG, VMH, KEGG or MetaCyc, so a group may be only a fragment of its pathway.

- 2 H+ [cytosol_0] + H2 [cytosol_0] + Ubiquinone-8 [cytosol_0] => 2 H+ [extracellular_0] + Ubiquinol-8 [cytosol_0]. hydrogenase (ubiquinone-8: 2 protons) (EC 1.18.99.1), encoded by lp_1125 and unknown genes.
- H2O [cytosol_0] + ATP [cytosol_0] + L-methionine R-oxide [extracellular_0] => ADP [cytosol_0] + Phosphate [cytosol_0] + H+ [cytosol_0] + L-methionine R-oxide [cytosol_0]. L-methionine R-oxide transport via ABC system, encoded by (lp_1745 or lp_2351) and unknown gene and (lp_2350 or lp_1746).
- H2O [cytosol_0] + ATP [cytosol_0] + Pb [cytosol_0] => ADP [cytosol_0] + Phosphate [cytosol_0] + H+ [cytosol_0] + Pb [extracellular_0]. Lead (Pb+2) ABC transporter, encoded by lp_3055 or lp_3327 or lp_3363.
- Glycine [extracellular_0] + H+ [extracellular_0] <=> Glycine [cytosol_0] + H+ [cytosol_0]. glycine transport in/out via proton symport (EC 2.A.3.1.-), encoded by lp_2240 or lp_3339 or lp_1811.
- Phosphoenolpyruvate [cytosol_0] + Salicin [extracellular_0] <=> Pyruvate [cytosol_0] + Salicin-6P [cytosol_0]. salicin transport via PEP:Pyr PTS, encoded by (lp_3513 or lp_0905 or lp_0886 or lp_3133 or lp_3527) and (lp_3527 or lp_0905 or lp_3133 or lp_0886 or lp_3513 or lp_3229) and (lp_3513 or lp_3229 or lp_1399 or lp_0905 or lp_0886 or lp_3133 or lp_3527) and unknown gene and lp_1274.
- Phosphoenolpyruvate [cytosol_0] + GLUM [extracellular_0] <=> Pyruvate [cytosol_0] + D-Glucosamine phosphate [cytosol_0]. D-glucosamine transport via PEP:Pyr PTS, encoded by unknown gene and lp_1274.
- Phosphoenolpyruvate [cytosol_0] + D-Fructose [extracellular_0] <=> Pyruvate [cytosol_0] + D-fructose-1-phosphate [cytosol_0]. D-fructose transport via PEP:Pyr PTS, encoded by unknown gene and (lp_3518 or lp_2097) and lp_1274 and lp_2097 and (lp_3518 or lp_2097).
- Phosphoenolpyruvate [cytosol_0] + D-Mannitol [extracellular_0] <=> Pyruvate [cytosol_0] + D-mannitol-1-phosphate [cytosol_0]. mannitol transport via PEP:Pyr PTS, encoded by lp_0230 and lp_0232 and lp_1274 and unknown gene and lp_0230.
- Phosphoenolpyruvate [cytosol_0] + Maltose [extracellular_0] <=> Pyruvate [cytosol_0] + maltose-6-phosphate [cytosol_0]. maltose transport via PEP:Pyr PTS, encoded by unknown genes and lp_1274.
- Phosphoenolpyruvate [cytosol_0] + Sucrose [extracellular_0] <=> Pyruvate [cytosol_0] + 6-Phosphosucrose [cytosol_0]. sucrose transport via PEP:Pyr PTS, encoded by lp_1274 and unknown gene and (lp_0185 or lp_3219) and (lp_3219 or lp_0185).
- Phosphoenolpyruvate [cytosol_0] + Dulcose [extracellular_0] <=> Pyruvate [cytosol_0] + Galactitol 1-phosphate [cytosol_0]. Galactitol transport via PEP:Pyr PTS, encoded by lp_1274 and (lp_3548 or lp_3599) and unknown gene and (lp_3547 or lp_3600) and (lp_3546 or lp_3601).
- Phosphoenolpyruvate [cytosol_0] + N-Acetyl-D-glucosamine [extracellular_0] <=> Pyruvate [cytosol_0] + N-Acetyl-D-glucosamine 6-phosphate [cytosol_0]. N-Acetyl-D-glucosamine transport via PEP:Pyr PTS, encoded by lp_1274 and unknown gene and (lp_2969 or lp_2531) and (lp_2969 or lp_2531).
- Phosphoenolpyruvate [cytosol_0] + Ursin [extracellular_0] <=> Pyruvate [cytosol_0] + Arbutin-6P [cytosol_0]. arbutin transport via PEP:Pyr PTS, encoded by (lp_3513 or lp_3229 or lp_3527 or lp_0905 or lp_3133 or lp_0886) and (lp_3133 or lp_0886 or lp_0905 or lp_3527 or lp_3513) and lp_1274 and unknown gene and (lp_3133 or lp_0886 or lp_0905 or lp_1399 or lp_3527 or lp_3229 or lp_3513).
- Phosphoenolpyruvate [cytosol_0] + Sorbitol [extracellular_0] <=> Pyruvate [cytosol_0] + Sorbitol 6-phosphate [cytosol_0]. D-sorbitol transport via PEP:Pyr PTS, encoded by (lp_3654 or lp_3620) and unknown gene and lp_3652 and lp_1274 and unknown gene.
- Phosphoenolpyruvate [cytosol_0] + D-Mannose [extracellular_0] <=> Pyruvate [cytosol_0] + D-mannose-6-phosphate [cytosol_0]. D-mannose transport via PEP:Pyr PTS, encoded by (lp_2648 or lp_0577) or ((lp_0575 or lp_2650 or lp_0587 or lp_0586) and unknown gene and lp_1274 and (lp_0586 or lp_0587 or lp_2650 or lp_0575) and lp_0576).
- D-Glucose [extracellular_0] + Phosphoenolpyruvate [cytosol_0] <=> Pyruvate [cytosol_0] + D-glucose-6-phosphate [cytosol_0]. D glucose transport via PEP Pyr PTS, encoded by (lp_0884 and lp_0884 and lp_0884) or (lp_0884 and lp_0884 and unknown gene and lp_0884 and lp_1274).
- Phosphoenolpyruvate [cytosol_0] + TRHL [extracellular_0] <=> Pyruvate [cytosol_0] + Trehalose 6-phosphate [cytosol_0]. trehalose transport via PEP:Pyr PTS, encoded by (lp_0264 or lp_0265 or lp_3240) and lp_1274 and unknown gene and (lp_3240 or lp_0265 or lp_0264).
- Phosphoenolpyruvate [cytosol_0] + CELB [extracellular_0] <=> Pyruvate [cytosol_0] + cellobiose 6-phoshate [cytosol_0]. cellobiose transport via PEP:Pyr PTS, encoded by ((lp_1398 or lp_2780) and (lp_0247 or lp_1400 or lp_0436 or lp_0286 or lp_0439 or lp_1155 or lp_3010 or lp_3507 or lp_1164)) or (lp_3009 or lp_1399 or lp_2781).
- H2O [cytosol_0] + ATP [cytosol_0] + Cd2+ [cytosol_0] => ADP [cytosol_0] + Phosphate [cytosol_0] + H+ [cytosol_0] + Cd2+ [extracellular_0]. Cadmium translocating P type ATPase (EC 3.6.3.3, 3.6.3.46, 3.A.3.-.-), encoded by lp_3055 or lp_3327 or lp_3363.
- H2O [cytosol_0] + ATP [cytosol_0] + Glycerol-3-phosphate [extracellular_0] => ADP [cytosol_0] + Phosphate [cytosol_0] + H+ [cytosol_0] + Glycerol-3-phosphate [cytosol_0]. ATP phosphohydrolase glycerol 3 phosphate importing (EC 3.6.3.20, 7.6.2.j), encoded by lp_1324 or lp_1327 or lp_1326 or lp_1325.
- H2O [cytosol_0] => H2O [extracellular_0]. H2Ot5, encoded by unknown gene.
- L-Glutamate [extracellular_0] + Na+ [extracellular_0] <=> L-Glutamate [cytosol_0] + Na+ [cytosol_0]. Na plus glutamate symport, encoded by lp_2818.
- H+ [extracellular_0] + L-Arabinose [extracellular_0] <=> H+ [cytosol_0] + L-Arabinose [cytosol_0]. L-arabinose transport via proton symport, encoded by lp_3557.
- H+ [extracellular_0] + GLCN [extracellular_0] <=> H+ [cytosol_0] + GLCN [cytosol_0]. D gluconate transport via proton symport reversible, encoded by lp_1249.
- NH3 [extracellular_0] <=> NH3 [cytosol_0]. Ammonia transport via diffusion, encoded by lp_0349.
- Nicotinamide ribonucleotide [extracellular_0] <=> Nicotinamide ribonucleotide [cytosol_0]. NMN permease, encoded by lp_0559.
- H2O [cytosol_0] + ATP [cytosol_0] + L-Methionine [extracellular_0] => ADP [cytosol_0] + Phosphate [cytosol_0] + L-Methionine [cytosol_0] + H+ [cytosol_0]. nonpolar amino acid transporting ATPase (EC 3.6.3.22), encoded by unknown gene and (lp_1745 or lp_2351) and (lp_2350 or lp_1746).
- 0.5 O2 [cytosol_0] + 2.5 H+ [cytosol_0] + Ubiquinol-8 [cytosol_0] => H2O [cytosol_0] + 2.5 H+ [extracellular_0] + Ubiquinone-8 [cytosol_0]. cytochrome oxidase bo3 (ubiquinol-8: 2.5 protons), encoded by lp_1126 and lp_1125.
- H2O [cytosol_0] + ATP [cytosol_0] + Choline sulfate [extracellular_0] => ADP [cytosol_0] + Phosphate [cytosol_0] + H+ [cytosol_0] + Choline sulfate [cytosol_0]. Choline ABC transport, encoded by lp_1607.
- H2O [cytosol_0] + ATP [cytosol_0] + Zn2+ [extracellular_0] => ADP [cytosol_0] + Phosphate [cytosol_0] + Zn2+ [cytosol_0] + H+ [cytosol_0]. zinc transport via ABC system (EC 3.A.1.15.-, 7.2.2.s), encoded by unknown genes and lp_0463.
- H2O [cytosol_0] + ATP [cytosol_0] + Choline [extracellular_0] => ADP [cytosol_0] + Phosphate [cytosol_0] + H+ [cytosol_0] + Choline [cytosol_0]. choline transport via ABC system, encoded by lp_1607.
- NADH [cytosol_0] + 3.8 H+ [cytosol_0] + 2-Demethylmenaquinone 8 [cytosol_0] <=> NAD [cytosol_0] + 2.8 H+ [extracellular_0] + 2-Demethylmenaquinol 8 [cytosol_0]. NADH dehydrogenase (demethylmenaquinone-8 & 2.8 protons) (EC 1.6.5.3), encoded by lp_1350.
- H+ [extracellular_0] + D-Serine [extracellular_0] <=> H+ [cytosol_0] + D-Serine [cytosol_0]. D serine transport via proton symport (EC 2.A.3.1.-), encoded by lp_2240 or lp_1811 or lp_3339.
- L-Serine [extracellular_0] + H+ [extracellular_0] <=> L-Serine [cytosol_0] + H+ [cytosol_0]. SERt2 (EC 2.A.42.-.-), encoded by (lp_1811 or lp_3339 or lp_2240) or lp_0502.
- H+ [extracellular_0] + Xylose [extracellular_0] <=> H+ [cytosol_0] + Xylose [cytosol_0]. D-xylose transport in via proton symport, encoded by lp_3557 or (lp_0975 or lp_0331).
- H2O [cytosol_0] + ATP [cytosol_0] + Ferrichrome [extracellular_0] => ADP [cytosol_0] + Phosphate [cytosol_0] + H+ [cytosol_0] + Ferrichrome [cytosol_0]. ferrichrome transport via ABC system, encoded by unknown genes and lp_3106 and unknown gene.
- H2O [cytosol_0] + ATP [cytosol_0] + D-Methionine [extracellular_0] => ADP [cytosol_0] + Phosphate [cytosol_0] + H+ [cytosol_0] + D-Methionine [cytosol_0]. D methionine transport via ABC system (EC 7.4.2.j), encoded by (lp_2350 or lp_1746) and unknown gene and (lp_2351 or lp_1745).
- H2O [cytosol_0] + ATP [cytosol_0] + Butyro-betaine [extracellular_0] => ADP [cytosol_0] + Phosphate [cytosol_0] + H+ [cytosol_0] + Butyro-betaine [cytosol_0]. Butyro-betaine ABC transport, encoded by lp_0367 and lp_0368 and lp_0367.
- H+ [extracellular_0] + XAN [extracellular_0] <=> H+ [cytosol_0] + XAN [cytosol_0]. Xanthine ion-coupled transport (EC 2.A.40.-.-), encoded by lp_2710.
- NADH [cytosol_0] + 4.5 H+ [cytosol_0] + Ubiquinone-8 [cytosol_0] <=> NAD [cytosol_0] + 3.5 H+ [extracellular_0] + Ubiquinol-8 [cytosol_0]. NADH dehydrogenase (ubiquinone-8 & 3.5 protons) (EC 1.6.5.3), encoded by lp_1350.
- H+ [extracellular_0] + Allantoin [extracellular_0] <=> H+ [cytosol_0] + Allantoin [cytosol_0]. allantoin transport in via proton symport, encoded by lp_3374.
- H+ [extracellular_0] + Riboflavin [extracellular_0] <=> H+ [cytosol_0] + Riboflavin [cytosol_0]. riboflavin transport in via proton symport, encoded by lp_1887.
- H+ [extracellular_0] + D-Alanine [extracellular_0] <=> H+ [cytosol_0] + D-Alanine [cytosol_0]. D alanine transport via proton symport (EC 2.A.3.1.-), encoded by (lp_2240 or lp_1811 or lp_3339) or (unknown gene and (lp_3339 or lp_1811 or lp_2240)).
- H+ [extracellular_0] + Galactose [extracellular_0] <=> H+ [cytosol_0] + Galactose [cytosol_0]. D-galactose transport in via proton symport, encoded by lp_3557 or lp_0498.
- H+ [extracellular_0] + Cytosine [extracellular_0] <=> H+ [cytosol_0] + Cytosine [cytosol_0]. cytosine transport in via proton symport, encoded by lp_3374.
- L-Malate [extracellular_0] + Na+ [extracellular_0] <=> L-Malate [cytosol_0] + Na+ [cytosol_0]. Na+/malate symporter, encoded by lp_1102 or lp_0056.
- 2-Oxoglutarate [cytosol_0] + L-Malate [extracellular_0] <=> 2-Oxoglutarate [extracellular_0] + L-Malate [cytosol_0]. a ketoglutaratemalate translocator extracellular, encoded by lp_1087.
- 2-Oxoglutarate [extracellular_0] + H+ [extracellular_0] <=> 2-Oxoglutarate [cytosol_0] + H+ [cytosol_0]. Transport of a ketoglutarate extracellular (EC 2.A.1.6.-), encoded by lp_1102 or lp_0056.
- H+ [extracellular_0] + L-Malate [extracellular_0] <=> H+ [cytosol_0] + L-Malate [cytosol_0]. Maltose permease MAL31 (EC 2.A.56.-.-), encoded by lp_1102 or lp_0056.
- H+ [extracellular_0] + Thiamin [extracellular_0] <=> H+ [cytosol_0] + Thiamin [cytosol_0]. Thiamine transporter, encoded by lp_3374.
- H+ [extracellular_0] + L-Lactate [extracellular_0] <=> H+ [cytosol_0] + L-Lactate [cytosol_0]. L-lactate reversible transport via proton symport, encoded by lp_1814.
- H2O [cytosol_0] + ATP [cytosol_0] + BET [extracellular_0] => ADP [cytosol_0] + Phosphate [cytosol_0] + H+ [cytosol_0] + BET [cytosol_0]. Glycine betaine transport via ABC system (EC 3.A.1.12.-), encoded by (lp_0367 and lp_0368 and lp_0367) or lp_0368.
- H2O [cytosol_0] + ATP [cytosol_0] + fe3 [extracellular_0] => ADP [cytosol_0] + Phosphate [cytosol_0] + H+ [cytosol_0] + fe3 [cytosol_0]. ATP phosphohydrolase ferric ion transporting (EC 3.6.3.30, 7.2.2.e), encoded by unknown gene.
- H+ [cytosol_0] + Na+ [extracellular_0] <=> H+ [extracellular_0] + Na+ [cytosol_0]. Proton sodium antiport, encoded by (lp_2827 or lp_0400 or lp_3565) or (lp_2674 or lp_0815 or lp_0902 or lp_2608) or ((lp_2608 or lp_0902 or lp_0815 or lp_2674) and unknown gene).
- Mn2+ [extracellular_0] + H+ [extracellular_0] => Mn2+ [cytosol_0] + H+ [cytosol_0]. manganese transport in via proton symport (EC 2.A.55.-.-), encoded by lp_0275 or lp_1295 or lp_2992.
- Co2+ [cytosol_0] <=> Co2+ [extracellular_0]. cobalt transport in/out via permease (no H+), encoded by lp_2206 or lp_2565.
- 2 H+ [cytosol_0] + Nitrate [cytosol_0] + Ubiquinol-8 [cytosol_0] => H2O [cytosol_0] + 2 H+ [extracellular_0] + Nitrite [cytosol_0] + Ubiquinone-8 [cytosol_0]. Nitrate reductase (Ubiquinol-8) (EC 1.7.99.4), encoded by lp_1497 and lp_1499 and lp_1498 and lp_1500.
- 2 H+ [cytosol_0] + Nitrate [cytosol_0] + Menaquinol 8 [cytosol_0] <=> H2O [cytosol_0] + 2 H+ [extracellular_0] + Nitrite [cytosol_0] + Menaquinone 8 [cytosol_0]. Nitrate reductase (Menaquinol-8), encoded by lp_1499 and lp_1500 and lp_1498 and lp_1497.
- NADH [cytosol_0] + 3 H+ [cytosol_0] + Menaquinone 8 [cytosol_0] => NAD [cytosol_0] + 2 H+ [extracellular_0] + Menaquinol 8 [cytosol_0]. NADH dehydrogenase (menaquinone-8 & 2 protons) (EC 1.6.5.3), encoded by lp_1350.
- 0.5 O2 [cytosol_0] + 2 H+ [cytosol_0] + Menaquinol 8 [cytosol_0] => H2O [cytosol_0] + 2 H+ [extracellular_0] + Menaquinone 8 [cytosol_0]. cytochrome oxidase bd (menaquinol-8: 2 protons), encoded by lp_1125 or lp_1126.
- H2O [cytosol_0] + ATP [cytosol_0] + ARSENOBETAINE [extracellular_0] => ADP [cytosol_0] + Phosphate [cytosol_0] + H+ [cytosol_0] + ARSENOBETAINE [cytosol_0]. arsenobetaine transport in via ABC system, encoded by lp_0367 and lp_0367 and lp_0368.
- H2O [cytosol_0] + ATP [cytosol_0] + L-Methionine S-oxide [extracellular_0] => ADP [cytosol_0] + Phosphate [cytosol_0] + H+ [cytosol_0] + L-Methionine S-oxide [cytosol_0]. L-methionine S-oxide transport via ABC system, encoded by (lp_1746 or lp_2350) and unknown gene and (lp_2351 or lp_1745).
- H2O [cytosol_0] + ATP [cytosol_0] + Hg2+ [cytosol_0] => ADP [cytosol_0] + Phosphate [cytosol_0] + H+ [cytosol_0] + Hg2+ [extracellular_0]. Mercury (Hg+2) ABC transporter, encoded by lp_3363 or lp_3327 or lp_3055.
- H2O [cytosol_0] + ATP [cytosol_0] + D-Ribose [extracellular_0] => ADP [cytosol_0] + Phosphate [cytosol_0] + H+ [cytosol_0] + D-Ribose [cytosol_0]. monosaccharide transporting ATPase (EC 3.6.3.17), encoded by lp_3658.
- H+ [extracellular_0] + HYXN [extracellular_0] <=> H+ [cytosol_0] + HYXN [cytosol_0]. Hypoxanthine ion-coupled transport, encoded by lp_0848 or lp_2712.
- H2O [cytosol_0] + ATP [cytosol_0] + crotonobetaine [extracellular_0] => ADP [cytosol_0] + Phosphate [cytosol_0] + H+ [cytosol_0] + crotonobetaine [cytosol_0]. Crotono-betaine ABC transport, encoded by lp_0368 and lp_0367 and lp_0367.
- H2O [cytosol_0] + ATP [cytosol_0] + BIOT [extracellular_0] => ADP [cytosol_0] + Phosphate [cytosol_0] + H+ [cytosol_0] + BIOT [cytosol_0]. Biotin ABC transporter, encoded by lp_0336.
- H2O [cytosol_0] + ATP [cytosol_0] + Mn2+ [extracellular_0] => ADP [cytosol_0] + Phosphate [cytosol_0] + Mn2+ [cytosol_0] + H+ [cytosol_0]. ABC type manganese permease complex (EC 3.6.3.35, 3.A.1.15.-, 7.2.2.c), encoded by lp_1095 and lp_1097 and unknown gene and lp_1096.
- O2 [extracellular_0] <=> O2 [cytosol_0]. O2 transport via diffusion, encoded by unknown gene.
- H+ [extracellular_0] + Uracil [extracellular_0] <=> H+ [cytosol_0] + Uracil [cytosol_0]. Uracil permease (EC 2.A.40.-.-), encoded by lp_3374 or lp_2371.
- H2O [cytosol_0] + ATP [cytosol_0] + L-Glutamine [extracellular_0] => ADP [cytosol_0] + Phosphate [cytosol_0] + L-Glutamine [cytosol_0] + H+ [cytosol_0]. ATP phosphohydrolase polar amino acid importing (EC 3.6.3.21, 7.4.2.1), encoded by lp_0878.
- K+ [extracellular_0] <=> K+ [cytosol_0]. Potassium uptake (EC 1.A.1.-.-), encoded by lp_2262.
- H2O [cytosol_0] + ATP [cytosol_0] + Thiamin [extracellular_0] => ADP [cytosol_0] + Phosphate [cytosol_0] + H+ [cytosol_0] + Thiamin [cytosol_0]. thiamine transport via ABC system (EC 7.6.2.p), encoded by unknown gene and lp_0218 and lp_0217.
- H+ [extracellular_0] + L-Inositol [extracellular_0] <=> H+ [cytosol_0] + L-Inositol [cytosol_0]. Myo inositol transporter 1, encoded by lp_3611.
- CO2 [extracellular_0] <=> CO2 [cytosol_0]. CO2 transporter via diffusion, encoded by unknown gene.
- ATP [cytosol_0] + Heme [extracellular_0] + H2O [cytosol_0] => Phosphate [cytosol_0] + Heme [cytosol_0] + ADP [cytosol_0] + H+ [cytosol_0]. Heme transport via ABC system, encoded by unknown gene.
- L-Phenylalanine [extracellular_0] + H+ [extracellular_0] => L-Phenylalanine [cytosol_0] + H+ [cytosol_0]. PHEt6 (EC 2.A.3.1.-), encoded by unknown gene.
- 2 H+ [extracellular_0] + Dephospho-CoA [extracellular_0] => 2 H+ [cytosol_0] + Dephospho-CoA [cytosol_0]. Dephospho-CoA transporter, encoded by unknown gene.
- ATP [cytosol_0] + H2S2O3 [extracellular_0] + H2O [cytosol_0] => H2S2O3 [cytosol_0] + Phosphate [cytosol_0] + ADP [cytosol_0] + H+ [cytosol_0]. thiosulfate transport via ABC system (EC 3.6.3.25, 7.3.2.d), encoded by unknown gene.
- Cl- [extracellular_0] => Cl- [cytosol_0]. chlorideion transport out via diffusion, encoded by unknown gene.
- ATP [cytosol_0] + Gly-Tyr [extracellular_0] + H2O [cytosol_0] => Phosphate [cytosol_0] + Gly-Tyr [cytosol_0] + H+ [cytosol_0] + ADP [cytosol_0]. Gly-Try ABC transporters (EC 3.A.1.5.-), encoded by unknown gene.
- ATP [cytosol_0] + H2O [cytosol_0] + Gly-Leu [extracellular_0] => Phosphate [cytosol_0] + Gly-Leu [cytosol_0] + H+ [cytosol_0] + ADP [cytosol_0]. Gly-Leu ABC transporters (EC 3.A.1.5.-), encoded by unknown gene.
- ocdca [extracellular_0] + H+ [extracellular_0] => H+ [cytosol_0] + ocdca [cytosol_0]. Octadecanoate transport via proton symport, encoded by unknown gene.
- Menaquinone 7 [extracellular_0] => Menaquinone 7 [cytosol_0]. Menaquinone transport, encoded by unknown gene.
- H+ [extracellular_0] + L-Isoleucine [extracellular_0] => H+ [cytosol_0] + L-Isoleucine [cytosol_0]. Branched chain amino acid:H+ symporter (Isoleucine), encoded by unknown gene.
- H+ [extracellular_0] + Sulfate [extracellular_0] => H+ [cytosol_0] + Sulfate [cytosol_0]. sulfate transport in via proton symport (EC 2.A.53.-.-), encoded by unknown gene.
- H+ [extracellular_0] + Folate [extracellular_0] => Folate [cytosol_0] + H+ [cytosol_0]. folate transport via proton simport, encoded by unknown gene.
- H2O [cytosol_0] + Spermidine [extracellular_0] + ATP [cytosol_0] => Spermidine [cytosol_0] + ADP [cytosol_0] + H+ [cytosol_0] + Phosphate [cytosol_0]. spermidine transport via ABC system (EC 3.6.3.31), encoded by unknown gene.
- H+ [extracellular_0] + L-Valine [extracellular_0] => H+ [cytosol_0] + L-Valine [cytosol_0]. L-valine transport in via proton symport, encoded by unknown gene.
- Ca2+ [extracellular_0] + H+ [cytosol_0] => Ca2+ [cytosol_0] + H+ [extracellular_0]. calcium transport in/out via proton antiporter (EC 2.A.19.-.-), encoded by unknown gene.
- H2O [cytosol_0] + ATP [cytosol_0] + Cu2+ [extracellular_0] => ADP [cytosol_0] + Phosphate [cytosol_0] + Cu2+ [cytosol_0] + H+ [cytosol_0]. Copper transport via ABC system, encoded by lp_3055 or lp_3363 or lp_3327.
- H2O [cytosol_0] + ATP [cytosol_0] + Cu2+ [cytosol_0] => ADP [cytosol_0] + Phosphate [cytosol_0] + Cu2+ [extracellular_0] + H+ [cytosol_0]. Copper transporting ATPase (EC 3.6.3.-, 3.6.3.4, 3.A.3.-.-), encoded by lp_3327 or lp_3363 or lp_3055.
- H2O [cytosol_0] + ATP [cytosol_0] + Mg [extracellular_0] => ADP [cytosol_0] + Phosphate [cytosol_0] + H+ [cytosol_0] + Mg [cytosol_0]. Mg2 plus importing ATPase (EC 3.6.3.2, 7.2.2.m), encoded by unknown gene.
- Mg [cytosol_0] <=> Mg [extracellular_0]. magnesium transport in/out via permease (no H+) (EC 1.A.35.-.-), encoded by lp_2206 or lp_2565.
- L-Lysine [extracellular_0] + H+ [extracellular_0] <=> L-Lysine [cytosol_0] + H+ [cytosol_0]. L-lysine reversible transport via proton symport, encoded by lp_1008.
- L-Lysine [cytosol_0] + H+ [extracellular_0] <=> L-Lysine [extracellular_0] + H+ [cytosol_0]. L lysine transport out via proton antiport reversible, encoded by lp_1409.

Genes: lp_1125, lp_1745, lp_2351, lp_2350, lp_1746, lp_3055, lp_3327, lp_3363, lp_2240, lp_3339, lp_1811, lp_3513, lp_0905, lp_0886, lp_3133, lp_3527, lp_3229, lp_1399, lp_1274, lp_3518, lp_2097, lp_1324, lp_1327, lp_1326, lp_1325, lp_2818, lp_3557, lp_0230, lp_0232, lp_1249, lp_0349, lp_0559, lp_1126, lp_1607, lp_0463, lp_1350, lp_0185, lp_3219, lp_3548, lp_3599, lp_3547, lp_3600, lp_3546, lp_3601, lp_0502, lp_0975, lp_0331, lp_3106, lp_2969, lp_2531, lp_0367, lp_0368, lp_2710, lp_3374, lp_1887, lp_3654, lp_3620, lp_3652, lp_0498, lp_1087, lp_1102, lp_0056, lp_2648, lp_0577, lp_0575, lp_2650, lp_0587, lp_0586, lp_0576, lp_1814, lp_1008, lp_2827, lp_0400, lp_3565, lp_2674, lp_0815, lp_0902, lp_2608, lp_1499, lp_1500, lp_1498, lp_1497, lp_0275, lp_1295, lp_2992, lp_2206, lp_2565, lp_0884, lp_0264, lp_0265, lp_3240, lp_3658, lp_0848, lp_2712, lp_0336, lp_1095, lp_1097, lp_1096, lp_2371, lp_0878, lp_2262, lp_0218, lp_0217, lp_1398, lp_2780, lp_0247, lp_1400, lp_0436, lp_0286, lp_0439, lp_1155, lp_3010, lp_3507, lp_1164, lp_3009, lp_2781, lp_1409, lp_3611